One subsystem of AGORA 1.03 Bacillus megaterium DSM319, a genome-scale metabolic model of Bacillus megaterium DSM319: 11 reactions and 12 genes.

- apoprotein + CoA => acyl carrier protein + H+ + adenosine 3,5-bismonophosphate(4-) in the cytosol. acyl-carrier protein synthase (EC 2.7.8.7), encoded by g.2568.peg.908.
- 2-Dehydropantoate <=> 3-methyl-2-oxobutanoate + formaldehyde in the cytosol. 2 dehydropantoate formaldehyde lyase 3 methyl 2 oxobutanoate forming, encoded by g.2568.peg.1297.
- 3-methyl-2-oxobutanoate + H2O + 5,10-Methylenetetrahydrofolate => 2-Dehydropantoate + 5,6,7,8-Tetrahydrofolate in the cytosol. 3-methyl-2-oxobutanoate hydroxymethyltransferase (EC 2.1.2.11), encoded by 592022.4.peg.1298.
- 2-Dehydropantoate + H+ + NADPH <=> NADP+ + (R)-Pantoate in the cytosol. 2 dehydropantoate 2 reductase, encoded by 592022.4.peg.1906 or 592022.4.peg.3587 or 592022.4.peg.4271.
- beta-alanine + ATP + (R)-Pantoate => AMP + H+ + (R)-Pantothenate + Diphosphate in the cytosol. pantothenate synthase (EC 6.3.2.1), encoded by 592022.4.peg.1299.
- ATP + (R)-Pantothenate => D-4-Phosphopantothenate + ADP + H+ in the cytosol. Pantothenate Kinase (EC 2.7.1.33), encoded by 592022.4.peg.65.
- D-4-Phosphopantothenate + ATP + L-cysteine => N-((R)-4-Phosphopantothenoyl)-L-cysteine + AMP + H+ + Diphosphate in the cytosol. Phosphopantothenate-Cysteine Ligase (EC 6.3.2, 6.3.2.5), encoded by 592022.4.peg.4226.
- N-((R)-4-Phosphopantothenoyl)-L-cysteine + H+ => CO2 + Pantetheine 4-phosphate in the cytosol. Phosphopantothenoylcysteine Decarboxylase (EC 4.1.1.36), encoded by 592022.4.peg.4226.
- ATP + H+ + Pantetheine 4-phosphate => Dephospho-CoA + Diphosphate in the cytosol. Phosphopantetheine Adenylyltransferase (Ec 2.7.7.3), encoded by 592022.4.peg.4284.
- ATP + Dephospho-CoA => ADP + CoA + H+ in the cytosol. Dephospho Coenzyme A Kinase (EC 2.7.1.24), encoded by 592022.4.peg.4745.
- D-4-Phosphopantothenate + CTP + L-cysteine => N-((R)-4-Phosphopantothenoyl)-L-cysteine + CMP + H+ + Diphosphate in the cytosol. (R)-4-Phosphopantothenate:L-Cysteine Ligase Ec:6.3.2.5, encoded by g.2568.peg.3220.

Genes: g.2568.peg.1297, g.2568.peg.908, 592022.4.peg.4745, 592022.4.peg.1906, 592022.4.peg.3587, 592022.4.peg.4271, 592022.4.peg.1298, 592022.4.peg.1299, 592022.4.peg.65, 592022.4.peg.4226, 592022.4.peg.4284, g.2568.peg.3220

Subsystem: CoA synthesis